Path2Models BMID000000142296: Nitrogen metabolism
Organism: Streptococcus suis SS12
8 reactions and 4 genes.
The model assigns no subsystems; reactions are grouped by the KEGG pathway of their KEGG reaction, so a group may be only a fragment of its pathway. Arrows are two-way because the pipeline did not curate directions.

1. L-Glutamate:ammonia ligase (ADP-forming) (MNXR32767_i), EC 6.3.1.2
   H(+) + L-glutamine zwitterion + ADP + phosphate <-> NH4(+) + ATP + L-glutamate  (intracellular)
   Genes: SSU12_0157

2. L-Glutamate:NADP+ oxidoreductase (deaminating) (MNXR33333_i), EC 1.4.1.13, 1.4.1.2, 1.4.1.3, 1.4.1.4
   H2O + NADP(+) + L-glutamate <-> H(+) + NH4(+) + 2-oxoglutarate + NADPH  (intracellular)
   Genes: SSU12_0236

3. L-glutamate:NAD+ oxidoreductase (deaminating) (MNXR32818_i), EC 1.4.1.2, 1.4.1.3, 1.4.1.4
   H2O + NAD(+) + L-glutamate <-> H(+) + NADH(2-) + NH4(+) + 2-oxoglutarate  (intracellular)
   Genes: SSU12_0236

4. L-glutamate:NAD+ oxidoreductase (transaminating) (MNXR31608_i), EC 1.4.1.14
   H(+) + NADH(2-) + 2-oxoglutarate + L-glutamine zwitterion <-> NAD(+) + 2 L-glutamate  (intracellular)
   Genes: SSU12_0236

5. L-Glutamate:NADP+ oxidoreductase (transaminating) (MNXR31609_i), EC 1.4.1.13
   H(+) + 2-oxoglutarate + L-glutamine zwitterion + NADPH <-> NADP(+) + 2 L-glutamate  (intracellular)
   Genes: SSU12_0236

6. Carbon-dioxide:ammonia ligase (ADP-forming,carbamate-phosphorylating) (MNXR6370_i), EC 6.3.4.16
   3 H(+) + carbamoyl phosphate(2-) + 2 ADP + phosphate <-> CO(2) + NH4(+) + H2O + 2 ATP  (intracellular)
   Genes: SSU12_0583

7. carbonate hydro-lyase (carbon-dioxide-forming) (MNXR2856_i), EC 1.6.5.4, 4.2.1.1
   H(+) + bicarbonate <-> CO(2) + H2O  (intracellular)
   Genes: SSU12_1969

8. ATP:carbamate phosphotransferase (MNXR5992_i), EC 2.7.2.2, 6.3.4.16
   ATP + carbamate <-> carbamoyl phosphate(2-) + ADP  (intracellular)
   Genes: SSU12_0583